One subsystem of EMBL GEMs Ruminococcus flavefaciens XPD3002, a genome-scale metabolic model of Ruminococcus flavefaciens XPD3002: 14 reactions and 1 gene.
The model file names no subsystems; reactions are grouped by the subsystem or pathway that their identifiers have in BiGG, VMH, KEGG or MetaCyc, so a group may be only a fragment of its pathway.

1. 3-deoxy -D-manno-octulosonic -acid 8-phosphate synthase, EC 2.5.1.55
   D-Arabinose 5-phosphate + H2O + Phosphoenolpyruvate → 3-Deoxy-D-manno-octulosonate 8-phosphate + Phosphate  (cytosol)

2. 3-deoxy-manno-octulosonate-8-phosphatase, EC 3.1.3.45
   H2O + 3-Deoxy-D-manno-octulosonate 8-phosphate → 3-Deoxy-D-manno-2-octulosonate + Phosphate  (cytosol)

3. UDP-N-acetylglucosamine acyltransferase, EC 2.3.1.129
   (R)-3-Hydroxytetradecanoyl-[acyl-carrier protein] + UDP-N-acetyl-D-glucosamine ⇌ Acyl carrier protein + UDP-3-O-(3-hydroxytetradecanoyl)-N-acetylglucosamine  (cytosol)

4. UDP-3-O-acetylglucosamine deacetylase, EC 3.5.1.108
   H2O + UDP-3-O-(3-hydroxytetradecanoyl)-N-acetylglucosamine → Acetate + UDP-3-O-(3-hydroxytetradecanoyl)-D-glucosamine  (cytosol)

5. UDP-3-O-(3-hydroxymyristoyl)glucosamine acyltransferase, EC 2.3.1.191
   (R)-3-Hydroxytetradecanoyl-[acyl-carrier protein] + UDP-3-O-(3-hydroxytetradecanoyl)-D-glucosamine → Acyl carrier protein + H+ + UDP-2,3-bis(3-hydroxytetradecanoyl)glucosamine  (cytosol)

6. Lipid A disaccaride synthase, EC 2.4.1.182
   2,3-Bis(3-hydroxytetradecanoyl)-beta-D-glucosaminyl 1-phosphate + UDP-2,3-bis(3-hydroxytetradecanoyl)glucosamine → H+ + Lipid A Disaccharide + UDP  (cytosol)

7. Tetraacyldisaccharide 4'kinase, EC 2.7.1.130
   ATP + Lipid A Disaccharide → ADP + H+ + 2,3,2'3'-Tetrakis(beta-hydroxymyristoyl)-D-glucosaminyl-1,6-beta-D-glucosamine 1,4'-bisphosphate  (cytosol)

8. 3-deoxy-D-manno-octulosonic acid transferase, EC 2.4.99.12
   CMP-3-deoxy-D-manno-octulosonate + 2,3,2'3'-Tetrakis(beta-hydroxymyristoyl)-D-glucosaminyl-1,6-beta-D-glucosamine 1,4'-bisphosphate → CMP + H+ + KDO-lipid IV(A)  (cytosol)

9. 3-deoxy-D-manno-octulosonic acid transferase, EC 2.4.99.13
   CMP-3-deoxy-D-manno-octulosonate + KDO-lipid IV(A) → CMP + H+ + KDO(2)-lipid IV(A)  (cytosol)

10. Endotoxin Synthesis (lauroyl transferase), EC 2.3.1.241
   Dodecanoyl-ACP (n-C12:0ACP) + KDO(2)-lipid IV(A) → Acyl carrier protein + KDO(2)-lipid IV(A) with laurate  (cytosol)

11. Endotoxin Synthesis (myristoyl transferase), EC 2.3.1.243
   KDO(2)-lipid IV(A) with laurate + Myristoyl-ACP (n-C14:0ACP) → Acyl carrier protein + KDO(2)-lipid (A)  (cytosol)

12. Lipid A transport via ABC system (periplasm)
   ATP [cytosol] + H2O [cytosol] + KDO(2)-lipid (A) [cytosol] → ADP [cytosol] + H+ [cytosol] + Phosphate [cytosol] + KDO(2)-lipid (A) [periplasm]
   Genes: WP_075425317.1

13. Lipid A transport via vector (periplasm to extracellular)
   KDO(2)-lipid (A) [periplasm] → KDO(2)-lipid (A) [extracellular space]

14. UDP-sugar hydrolase, EC 3.6.1.54
   H2O + UDP-2,3-bis(3-hydroxytetradecanoyl)glucosamine → 2 H+ + 2,3-Bis(3-hydroxytetradecanoyl)-beta-D-glucosaminyl 1-phosphate + UMP  (cytosol)

Subsystem: Lipopolysaccharide Biosynthesis / Recycling